Biotin metabolism in Staphylococcus aureus M1
Subsystem of Path2Models BMID000000142327, a genome-scale metabolic model of Staphylococcus aureus M1. It holds 16 reactions and 11 genes.
The model assigns no subsystems; reactions are grouped by the KEGG pathway of their KEGG reaction, so a group may be only a fragment of its pathway. Arrows are two-way because the pipeline did not curate directions.

reaction | equation | compartment | EC | gene rule | PMID
Biotinyl-5'-AMP:apo-[carboxylase] ligase (AMP-forming) | H(+) + AMP + Holo-[carboxylase] <=> biotinyl-5'-AMP + Apo-[carboxylase] | intracellular | 6.3.4.10, 6.3.4.11, 6.3.4.15, 6.3.4.9 | BN843_13910 | -
biotin:CoA ligase (AMP-forming) | H(+) + ATP + biotin <=> diphosphate(3-) + biotinyl-5'-AMP | intracellular | 6.2.1.11, 6.3.4.10, 6.3.4.11, 6.3.4.15, 6.3.4.9 | BN843_13910 | -
6-Carboxyhyxanoate:CoA ligase (AMP-forming) | diphosphate(3-) + AMP + pimeloyl-CoA(5-) <=> CoA + pimelate(2-) + ATP | intracellular | 6.2.1.14 | BN843_24650 | -
dethiobiotin:sulfur sulfurtransferase | 2 H(+) + dethiobiotin(1-) + 2 S-adenosyl-L-methionine + 2 e(-) + a sulfur acceptor <=> biotin + 2 5'-deoxyadenosine + 2 L-methionine zwitterion | intracellular | 2.8.1.6 | BN843_24670 | -
7,8-Diaminononanoate:carbon-dioxide cyclo-ligase | 3 H(+) + dethiobiotin(1-) + ADP + phosphate <=> 7,8-diaminononanoate cation + CO(2) + ATP | intracellular | 6.3.3.3 | BN843_24690 | -
6-Carboxyhexanoyl-CoA:L-alanine C-carboxyhexanoyltransferase (decarboxylating) | H(+) + L-alanine zwitterion + pimeloyl-CoA(5-) <=> 8-amino-7-oxononanoic acid zwitterion + CoA + CO(2) | intracellular | 2.3.1.47 | BN843_24660 | -
S-Adenosyl-L-methionine:8-amino-7-oxononanoate aminotransferase | 8-amino-7-oxononanoic acid zwitterion + S-adenosyl-L-methionine <=> 7,8-diaminononanoate cation + S-adenosyl-4-methylthio-2-oxobutanoate | intracellular | 2.6.1.62 | BN843_24680 | -
RXN-11484.c | 8-amino-7-oxononanoic acid zwitterion + CO(2) + holo-[acyl-carrier protein] <=> Pimelyl-[acyl-carrier protein] + L-alanine zwitterion | intracellular | 2.3.1.47 | BN843_24660 | -
glutaryl-[acp]-methyl-ester:malonyl-[acyl-carrier protein] C-acyltransferase (decarboxylating) | CO(2) + holo-[acyl-carrier protein] + 3-Ketopimeloyl-[acp] methyl ester <=> carboxyacetyl-[acyl-carrier protein] + Glutaryl-[acp] methyl ester | intracellular | 2.3.1.179, 2.3.1.41 | BN843_8880 | -
glutaryl-[acp]-methyl-ester:NADP+ oxidoreductase | H(+) + NADPH + Enoylglutaryl-[acp] methyl ester <=> NADP(+) + Glutaryl-[acp] methyl ester | intracellular | 1.3.1.10 | BN843_9150 | -
3-hydroxyglutaryl-[acp]-methyl-ester:NADP+ oxidoreductase | H(+) + NADPH + 3-Ketoglutaryl-[acp] methyl ester <=> NADP(+) + 3-Hydroxyglutaryl-[acp] methyl ester | intracellular | 1.1.1.100 | BN843_11390 or BN843_11880 | -
3-hydroxyglutaryl-[acp]-methyl-ester hydro-lyase | H2O + Enoylglutaryl-[acp] methyl ester <=> 3-Hydroxyglutaryl-[acp] methyl ester | intracellular | 4.2.1.59 | BN843_21360 | -
3-hydroxypimeloyl-[acp]-methyl-ester:NADP+ oxidoreductase | H(+) + NADPH + 3-Ketopimeloyl-[acp] methyl ester <=> NADP(+) + 3-Hydroxypimeloyl-[acp] methyl ester | intracellular | 1.1.1.100 | BN843_11390 or BN843_11880 | -
3-hydroxypimeloyl-[acp]-methyl-ester hydro-lyase | H2O + Enoylpimeloyl-[acp] methyl ester <=> 3-Hydroxypimeloyl-[acp] methyl ester | intracellular | 4.2.1.59 | BN843_21360 | -
pimelyl-[acyl-carrier protein]-methyl-ester:NADP+ oxidoreductase | H(+) + NADPH + Enoylpimeloyl-[acp] methyl ester <=> Pimelyl-[acyl-carrier protein] methyl ester + NADP(+) | intracellular | 1.3.1.10 | BN843_9150 | -
malonyl-[acyl-carrier protein]-methyl-ester:malonyl-[acyl-carrier protein] C-acyltransferase | CO(2) + holo-[acyl-carrier protein] + 3-Ketoglutaryl-[acp] methyl ester <=> carboxyacetyl-[acyl-carrier protein] + Malonyl-[acp] methyl ester | intracellular | 2.3.1.179, 2.3.1.41 | BN843_8880 | -

Genes: BN843_13910, BN843_24670, BN843_24690, BN843_24680, BN843_24660, BN843_24650, BN843_11390, BN843_11880, BN843_21360, BN843_9150, BN843_8880